Organism: Mus musculus
Category: Metabolic
Propagated by homology from PW017590

## Description
A triglyceride (TG, triacylglycerol, TAG, or triacylglyceride) is an ester derived from glycerol and three fatty acids. Triglycerides are the main constituents of body fat in humans and other animals, as well as vegetable fat. They are also present in the blood to enable the bidirectional transference of adipose fat and blood glucose from the liver, and are a major component of human skin oils. (Wikipedia) De novo biosynthesis of triglycerides is also known as the phosphatidic acid pathway, and it is mainly associated with the liver and adipose tissue. All membrane-localized enzymes are coloured dark green in the image. First, dihydroxyacetone phosphate (or glycerone phosphate) from glycolysis is used by the cytosolic enzyme glycerol-3-phosphate dehydrogenase [NAD(+)] to synthesize sn-glycerol 3-phosphate. Second, the mitochondrial outer membrane enzyme glycerol-3-phosphate acyltransferase esterifies an acyl-group to the sn-1 position of sn-glycerol 3-phosphate to form 1-acyl-sn-glycerol 3-phosphate (lysophosphatidic acid or LPA). The next three steps are localized to the endoplasmic reticulum membrane. The enzyme 1-acyl-sn-glycerol-3-phosphate acyltransferase converts LPA into phosphatidic acid (1,2-diacyl-sn-glycerol 3-phosphate) by esterifying an acyl-group to the sn-2 position of the glycerol backbone. Next, magnesium-dependent phosphatidate phosphatase catalyzes the conversion of phosphatidic acid into diacylglycerol. Last, the enzyme diacylglycerol O-acyltransferase synthesizes triacylglycerol from diacylglycerol and a fatty acyl-CoA.

## Proteins
Glycerol-3-phosphate dehydrogenase [NAD(+)], cytoplasmic (Gpd1, P13707)

## Metabolites
Adrenoyl-CoA; Coenzyme A; DG(14:0/22:4(7Z,10Z,13Z,16Z)/0:0); Dihydroxyacetone phosphate; Glycerol 3-phosphate; Hydrogen Ion; LysoPA(14:0/0:0); NAD; NADH; PA(14:0/22:4(7Z,10Z,13Z,16Z)); Palmitoleyl-CoA; Phosphate; Tetradecanoyl-CoA ; TG(14:0/22:4(7Z,10Z,13Z,16Z)/16:1(9Z)); Water

## Reactions among these elements
1. Dihydroxyacetone phosphate + NADH => Glycerol 3-phosphate + NAD; catalysed by Glycerol-3-phosphate dehydrogenase [NAD(+)], cytoplasmic (Gpd1)
2. Tetradecanoyl-CoA  + Glycerol 3-phosphate => Coenzyme A + LysoPA(14:0/0:0); catalysed by Glycerol-3-phosphate acyltransferase (Gpam), glycerol-3-phosphate acyltransferase
3. LysoPA(14:0/0:0) + Adrenoyl-CoA => Coenzyme A + PA(14:0/22:4(7Z,10Z,13Z,16Z)); catalysed by 1-Acyl-sn-glycerol-3-phosphate acyltransferase (Agpat2)
4. PA(14:0/22:4(7Z,10Z,13Z,16Z)) + Water => DG(14:0/22:4(7Z,10Z,13Z,16Z)/0:0) + Phosphate; catalysed by Phosphatidate phosphatase (Lpin1)
5. DG(14:0/22:4(7Z,10Z,13Z,16Z)/0:0) + Palmitoleyl-CoA => TG(14:0/22:4(7Z,10Z,13Z,16Z)/16:1(9Z)) + Coenzyme A; catalysed by Diacylglycerol O-acyltransferase

Pathway: De Novo Triacylglycerol Biosynthesis TG(14:0/22:4(7Z,10Z,13Z,16Z)/16:1(9Z)) (PW133780)